One subsystem of Phenylobacterium-zucineum (paromita98/RECONSTRUCTION-OF-GENOME-SCALE-METABOLIC-MODEL), a genome-scale metabolic model of Phenylobacterium zucineum: 18 reactions and 1 gene.

reaction | equation | compartment | EC | gene rule | PMID
sn-Glycerol-3-phosphate:NAD+ 2-oxidoreductase | H+ + NADH + Glycerone-phosphate => NAD + Glycerol-3-phosphate | cytosol | 1.1.1.94 | NC_011144_1_3856386_3857354 | -
Acyl-CoA:2-acyl-sn-glycerol-3-phosphate O-acyltransferase | Acyl-CoA + 2-Acyl-sn-glycerol 3-phosphate => H+ + CoA + 1,2-diacyl-sn-glycerol 3-phosphate | cytosol | 2.3.1.51 | - | -
1-tetradecanoyl-sn-glycerol 3-phosphate O-acyltransferase (n-C12:0) | H+ + Dodecanoyl-ACP + 1-dodecanoyl-sn-glycerol 3-phosphate => ACP + 1,2-didodecanoyl-sn-glycerol 3-phosphate | cytosol | 2.3.1.51 | - | -
1-tetradecanoyl-sn-glycerol 3-phosphate O-acyltransferase (n-C14:0) | H+ + Myristoyl-ACP + 1-tetradecanoyl-sn-glycerol 3-phosphate <=> ACP + 1,2-ditetradecanoyl-sn-glycerol 3-phosphate | cytosol | 2.3.1.51 | - | -
1-tetradec-7-enoyl-sn-glycerol 3-phosphate O-acyltransferase (n-C14:1) | Tetradecenoyl-ACP + 1-tetradec-7-enoyl-sn-glycerol 3-phosphate => ACP + 1,2-ditetradec-7-enoyl-sn-glycerol 3-phosphate | cytosol | 2.3.1.51 | - | -
1-hexadecanoyl-sn-glycerol 3-phosphate O-acyltransferase (n-C16:0) | Palmitoyl-ACP + 1-hexadecanoyl-sn-glycerol 3-phosphate => ACP + 1,2-dihexadecanoyl-sn-glycerol 3-phosphate | cytosol | 2.3.1.51 | - | -
1-hexadec-7-enoyl-sn-glycerol 3-phosphate O-acyltransferase (n-C16:1) | Hexadecenoyl-ACP + 1-hexadec-9-enoyl-sn-glycerol 3-phosphate => ACP + 1,2-dihexadec-9-enoyl-sn-glycerol 3-phosphate | cytosol | 2.3.1.51 | - | -
1-octadecanoyl-sn-glycerol 3-phosphate O-acyltransferase (n-C18:0) | H+ + Octadecanoyl-ACP + 1-octadecanoyl-sn-glycerol 3-phosphate => ACP + 1,2-dioctadecanoyl-sn-glycerol 3-phosphate | cytosol | 2.3.1.51 | - | -
1-octadec-7-enoyl-sn-glycerol 3-phosphate O-acyltransferase (n-C18:1) | Octadecenoyl-ACP + 1-octadec-11-enoyl-sn-glycerol 3-phosphate => ACP + 1,2-dioctadec-11-enoyl-sn-glycerol 3-phosphate | cytosol | 2.3.1.51 | - | -
palmitoyl-1-acylglycerol-3-phosphate O-acyltransferase | Palmitoyl-CoA + 1-hexadecanoyl-sn-glycerol 3-phosphate => CoA + 1,2-dihexadecanoyl-sn-glycerol 3-phosphate | cytosol | 2.3.1.51 | - | -
myristoyl-1-acylglycerol-3-phosphate O-acyltransferase | H+ + Myristoyl-CoA + 1-tetradecanoyl-sn-glycerol 3-phosphate => CoA + 1,2-ditetradecanoyl-sn-glycerol 3-phosphate | cytosol | 2.3.1.51 | - | -
stearoyl-1-acylglycerol-3-phosphate O-acyltransferase | H+ + strcoa + 1-octadecanoyl-sn-glycerol 3-phosphate => CoA + 1,2-dioctadecanoyl-sn-glycerol 3-phosphate | cytosol | 2.3.1.51 | - | -
isoheptadecanoyl-1-acylglycerol-3-phosphate O-acyltransferase | fa11coa + 1-isoheptadecanoyl-sn-glycerol 3-phosphate => H+ + CoA + 1,2-diisoheptadecanoyl-sn-glycerol 3-phosphate | cytosol | 2.3.1.51 | - | -
anteisoheptadecanoyl-1-acylglycerol-3-phosphate O-acyltransferase | fa12coa + 1-anteisoheptadecanoyl-sn-glycerol 3-phosphate => H+ + CoA + 1,2-dianteisoheptadecanoyl-sn-glycerol 3-phosphate | cytosol | 2.3.1.51 | - | -
isotetradecanoyl-1-acylglycerol-3-phosphate O-acyltransferase | fa1coa + 1-isotetradecanoyl-sn-glycerol 3-phosphate => H+ + CoA + 1,2-diisotetradecanoyl-sn-glycerol 3-phosphate | cytosol | 2.3.1.51 | - | -
isopentadecanoyl-1-acylglycerol-3-phosphate O-acyltransferase | fa3coa + 1-isopentadecanoyl-sn-glycerol 3-phosphate => H+ + CoA + 1,2-diisopentadecanoyl-sn-glycerol 3-phosphate | cytosol | 2.3.1.51 | - | -
anteisopentadecanoyl-1-acylglycerol-3-phosphate O-acyltransferase | fa4coa + 1-anteisopentadecanoyl-sn-glycerol 3-phosphate => H+ + CoA + 1,2-dianteisopentadecanoyl-sn-glycerol 3-phosphate | cytosol | 2.3.1.51 | - | -
isohexadecanoyl-1-acylglycerol-3-phosphate O-acyltransferase | fa6coa + 1-isohexadecanoyl-sn-glycerol 3-phosphate => H+ + CoA + 1,2-diisohexadecanoyl-sn-glycerol 3-phosphate | cytosol | 2.3.1.51 | - | -

Subsystem: phosphatidate biosynthesis (yeast)